One subsystem of Lactobacillus brevis strain DPC 6108 (Tjmoutinho/Lactobacillus), a genome-scale metabolic model of Levilactobacillus brevis: 4 reactions and 5 genes.
The model file names no subsystems; reactions are grouped by the subsystem or pathway that their identifiers have in BiGG, VMH, KEGG or MetaCyc, so a group may be only a fragment of its pathway.

reaction | equation | compartment | EC | gene rule | PMID
dTDPglucose 4,6-hydro-lyase | dTDPglucose -> H2O + dTDP-4-oxo-6-deoxy-D-glucose | cytosol | 4.2.1.46 | 1580__SBML_DOTWSBML_DOT__peg_._199 | -
1D-myo-Inositol 3-phosphate phosphohydrolase | H2O + Inositol 3-phosphate -> Phosphate + L-Inositol | cytosol | 3.1.3.25 | 1580__SBML_DOTWSBML_DOT__peg_._2568 | -
ATP:streptomycin 6-phosphotransferase | ATP + Streptomycin <-> ADP + Streptomycin 6-phosphate | cytosol | 2.7.1.72 | 1580__SBML_DOTWSBML_DOT__peg_._269 or 1580__SBML_DOTWSBML_DOT__peg_._97 | -
ATP:D-glucose 6-phosphotransferase | ATP + D-Glucose <-> ADP + H+ + D-glucose-6-phosphate | cytosol | 2.7.1.1, 2.7.1.2 | 1580__SBML_DOTWSBML_DOT__peg_._2049 | -

Subsystem: Streptomycin biosynthesis